# Cardiolipin Biosynthesis CL(a-13:0/14:0/15:0/23:0) (SMP0675045)

Organism: Rattus norvegicus
Category: Metabolite Pathway / Metabolic
Propagated by homology from SMP0230546

## Description
Cardiolipin (CL) is an important component of the inner mitochondrial membrane where it constitutes about 20% of the total lipid composition. It is essential for the optimal function of numerous enzymes that are involved in mitochondrial energy metabolism (Wikipedia). Cardiolipin biosynthesis occurs mainly in the mitochondria, but there also exists an alternative synthesis route for CDP-diacylglycerol that takes place in the endoplasmic reticulum. This second route may supplement this pathway. All membrane-localized enzymes are coloured dark green in the image. First, dihydroxyacetone phosphate (or glycerone phosphate) from glycolysis is used by the cytosolic enzyme glycerol-3-phosphate dehydrogenase [NAD(+)] to synthesize sn-glycerol 3-phosphate. Second, the mitochondrial outer membrane enzyme glycerol-3-phosphate acyltransferase esterifies an acyl-group to the sn-1 position of sn-glycerol 3-phosphate to form 1-acyl-sn-glycerol 3-phosphate (lysophosphatidic acid or LPA). Third, the enzyme 1-acyl-sn-glycerol-3-phosphate acyltransferase converts LPA into phosphatidic acid (PA or 1,2-diacyl-sn-glycerol 3-phosphate) by esterifying an acyl-group to the sn-2 position of the glycerol backbone. PA is then transferred to the inner mitochondrial membrane to continue cardiolipin synthesis. Fourth, magnesium-dependent phosphatidate cytidylyltransferase catalyzes the conversion of PA into CDP-diacylglycerol. Fifth, CDP-diacylglycerol--glycerol-3-phosphate 3-phosphatidyltransferase synthesizes phosphatidylglycerophosphate (PGP). Sixth, phosphatidylglycerophosphatase and protein-tyrosine phosphatase dephosphorylates PGP to form phosphatidylglycerol (PG). Last, cardiolipin synthase catalyzes the synthesis of cardiolipin by transferring a phosphatidyl group from a second CDP-diacylglycerol to PG. It requires a divalent metal cation cofactor.

## References
PMID 15057822, PMID 22673903, PMID 15489334, PMID 15632090